bigg_universe (cdanielmachado/carveme): ANDROGEN AND ESTROGEN SYNTHESIS AND METABOLISM
Organism: an organism or community that the file does not name
68 reactions.
The model file names no subsystems; reactions are grouped by the subsystem or pathway that their identifiers have in BiGG, VMH, KEGG or MetaCyc, so a group may be only a fragment of its pathway.

reaction | equation | compartment | EC | gene rule | PMID
HMR_1944: Steroid 17Alpha-Monooxygenase | H+ + NADPH + O2 + Prgnlone c <-> 17alpha-Hydroxypregnenolone + H2O + NADP+ | cytosol | - | - | -
HMR_1958: 17Alpha-Hydroxypregnenolone Acetaldehyde-Lyase | 17alpha-Hydroxypregnenolone + 2 H+ + 2 NADPH + O2 <-> Acetaldehyde + Dehydroepiandrosterone + 2 H2O + 2 NADP+ | cytosol | - | - | -
HMR_1967: 3Beta-Hydroxy-Delta5-Steroid Dehydrogenase | Dehydroepiandrosterone + NAD+ <-> Androst-5-Ene-3,17-Dione + H+ + NADH | cytosol | - | - | -
HMR_1970: Steroid Delta-Isomerase | Androst-5-Ene-3,17-Dione + H+ + NAD+ <-> Androst-4-ene-3,17-dione + NADH | cytosol | - | - | -
HMR_2014: Delta4-3-Oxosteroid 5Beta-Reductase | Androst-4-ene-3,17-dione + H+ + NADPH <-> 5alpha-androstane-3,17-dione + NADP+ | cytosol | - | - | -
HMR_2016: 3 (Or 17)Alpha-Hydroxysteroid Dehydrogenase | 5alpha-androstane-3,17-dione + H+ + NADH <-> Andrstrn c + NAD+ | cytosol | - | - | -
HMR_2018: 3 (Or 17)Alpha-Hydroxysteroid Dehydrogenase | 5alpha-androstane-3,17-dione + H+ + NADPH <-> Andrstrn c + NADP+ | cytosol | - | - | -
RE3220C: Steryl-Sulfatase | Andrstrn c + H+ + Sulfate <-> Androsterone Sulfate + H2O | cytosol | - | - | -
HMR_1962: Alcohol Sulfotransferase | 17alpha-Hydroxypregnenolone + 3'-Phosphoadenylyl sulfate <-> 17Alpha-Hydroxypregnenolone Sulfate + H+ + Adenosine 3',5'-bisphosphate | cytosol | - | - | -
HMR_1982: 3Beta-Hydroxy-Delta5-Steroid Dehydrogenase | 17alpha-Hydroxypregnenolone + NAD+ <-> Pregn-5-Ene-3,20-Dione-17-Ol + H+ + NADH | cytosol | - | - | -
HMR_1983: Steroid Delta-Isomerase | Pregn-5-Ene-3,20-Dione-17-Ol <-> 17alpha-Hydroxyprogesterone | cytosol | - | - | -
HMR_1968: 3Beta-Hydroxy-Delta5-Steroid Dehydrogenase | Dehydroepiandrosterone + NAD+ <-> Androst-5-Ene-3,17-Dione + H+ + NADH | endoplasmic reticulum | - | - | -
HMR_1971: Steroid Delta-Isomerase | Androst-5-Ene-3,17-Dione + H+ + NAD+ <-> Androst-4-ene-3,17-dione + NADH | endoplasmic reticulum | - | - | -
HMR_1976: 3-Oxo-5Alpha-Steroid 4-Dehydrogenase (NADP+) | H+ + NADPH + Tststerone c <-> 5alpha-Dihydrotestosterone + NADP+ | cytosol | - | - | -
RE3108C: 3Alpha-Hydroxysteroid 3-Dehydrogenase (Si-Specific) | 5alpha-androstane-3alpha,17beta-diol + NADP+ <-> 5alpha-Dihydrotestosterone + H+ + NADPH | cytosol | - | - | -
RE3111C: RE3111 | Androst-5-ene-3beta,17beta-diol + H+ + NAD+ <-> 5alpha-Dihydrotestosterone + NADH | cytosol | - | - | -
RE3218C: Steryl-Sulfatase | 5alpha-Dihydrotestosterone + H+ + Sulfate <-> 5alpha-Dihydrotestosterone sulfate + H2O | cytosol | - | - | -
HMR_2029: Unspecific Monooxygenase | 2 H+ + O2 + Tststerone c <-> H2O + W hydroxy testosterone; 19-Hydroxytestosterone | cytosol | - | - | -
HMR_2088: Peroxidase | 17beta-estradiol-3,4-semiquinone + 2 H2O <-> Hydrogen peroxide + 4,17 dihydroxy estradiol | cytosol | - | - | -
RE1628C: RE1628 | S-Adenosyl-L-methionine + 4,17 dihydroxy estradiol <-> 4-methoxy-17beta-estradiol + S-Adenosyl-L-homocysteine + H+ | cytosol | - | - | -
RE1627C: RE1627 | 2-Hydroxyestradiol-17beta + S-Adenosyl-L-methionine <-> 2-hydroxy-3-methoxy-17beta-estradiol + S-Adenosyl-L-homocysteine + H+ | cytosol | - | - | -
RE1629C: RE1629 | 4-hydroxyestrone + S-Adenosyl-L-methionine <-> 4-methoxyestrone + S-Adenosyl-L-homocysteine + H+ | cytosol | - | - | -
RE1630C: Catechol O-Methyltransferase | 2-Hydroxyestrone + S-Adenosyl-L-methionine <-> 2-Methoxyestrone + S-Adenosyl-L-homocysteine + H+ | cytosol | 2.1.1.6 | - | -
RE1631C: RE1631 | 2-Hydroxyestrone + S-Adenosyl-L-methionine <-> 2-hydroxy-3-methoxyestrone + S-Adenosyl-L-homocysteine + H+ | cytosol | - | - | -
RE2386C: Catechol O-Methyltransferase | 2-Hydroxyestradiol-17beta + S-Adenosyl-L-methionine <-> 2-Methoxyestradiol-17beta + S-Adenosyl-L-homocysteine + H+ | cytosol | 2.1.1.6 | - | -
RE1632C: Quinine 3-Monooxygenase | Estradiol c + H+ + NADPH + O2 <-> H2O + 4,17 dihydroxy estradiol + NADP+ | cytosol | - | - | -
HMR_2089: Peroxidase | 17beta-estradiol-3,4-semiquinone + 2 H2O <-> Hydrogen peroxide + 4,17 dihydroxy estradiol | lysosome | - | - | -
RE1582C: RE1582 | Estrone cytosol + H+ + NADPH + O2 <-> 4-hydroxyestrone + H2O + NADP+ | cytosol | - | - | -
RE1582L: RE1582 | Estrone cytosol + H+ + NADPH + O2 <-> 4-hydroxyestrone + H2O + NADP+ | lysosome | - | - | -
RE1582R: RE1582 | Estrone cytosol + H+ + NADPH + O2 <-> 4-hydroxyestrone + H2O + NADP+ | endoplasmic reticulum | - | - | -
RE1587C: Quinine 3-Monooxygenase | Estrone cytosol + H+ + NADPH + O2 <-> 2-Hydroxyestrone + H2O + NADP+ | cytosol | 1.14.14.1 | - | -
RE1587L: RE1587 | Estrone cytosol + H+ + NADPH + O2 <-> 2-Hydroxyestrone + H2O + NADP+ | lysosome | 1.14.14.1 | - | -
RE1587R: RE1587 | Estrone cytosol + H+ + NADPH + O2 <-> 2-Hydroxyestrone + H2O + NADP+ | endoplasmic reticulum | 1.14.14.1 | - | -
RE1630R: RE1630 | 2-Hydroxyestrone + S-Adenosyl-L-methionine <-> 2-Methoxyestrone + S-Adenosyl-L-homocysteine + H+ | endoplasmic reticulum | 2.1.1.6 | - | -
RE1635M: RE1635 | 17beta-estradiol-2,3-quinone + Reduced glutathione <-> 2-hydroxy-17beta-estradiol-4-S-glutathione | mitochondria | - | - | -
RE1635R: RE1635 | 17beta-estradiol-2,3-quinone + Reduced glutathione <-> 2-hydroxy-17beta-estradiol-4-S-glutathione | endoplasmic reticulum | - | - | -
RE1635X: RE1635 | 17beta-estradiol-2,3-quinone + Reduced glutathione <-> 2-hydroxy-17beta-estradiol-4-S-glutathione | peroxisome/glyoxysome | - | - | -
RE1699C: RE1699 | Estrone-2,3-semiquinone + 2 H2O + 3 O2 <-> Estrone-2,3-quinone + 4 H+ + 4 Superoxide anion | cytosol | - | - | -
RE1815C: RE1815 | Estrone-2,3-quinone + Reduced glutathione <-> 2-hydroxyestrone-1-S-glutathione | cytosol | - | - | -
RE2319C: RE2319 | Estrone-2,3-quinone + Reduced glutathione <-> 2-hydroxyestrone-4-S-glutathione | cytosol | - | - | -
RE1700C: RE1700 | Estrone-3,4-semiquinone + 2 H2O + 3 O2 <-> Estrone-3,4-quinone + 4 H+ + 4 Superoxide anion | cytosol | - | - | -
RE1817C: RE1817 | Estrone-3,4-quinone + Reduced glutathione <-> 4-hydroxyestrone-2-S-glutathione | cytosol | - | - | -
RE1701C: RE1701 | 17beta-estradiol-2,3-semiquinone + 2 H2O + 3 O2 <-> 17beta-estradiol-2,3-quinone + 4 H+ + 4 Superoxide anion | cytosol | - | - | -
RE1635C: RE1635 | 17beta-estradiol-2,3-quinone + Reduced glutathione <-> 2-hydroxy-17beta-estradiol-4-S-glutathione | cytosol | - | - | -
RE2318C: RE2318 | 17beta-estradiol-2,3-quinone + Reduced glutathione <-> 2-hydroxy-17beta-estradiol-1-S-glutathione | cytosol | - | - | -
RE1702C: RE1702 | 17beta-estradiol-3,4-semiquinone + 2 H2O + 3 O2 <-> 17beta-estradiol-3,4-quinone + 4 H+ + 4 Superoxide anion | cytosol | - | - | -
RE1816C: RE1816 | 17beta-estradiol-3,4-quinone + Reduced glutathione <-> 4-hydroxy-17beta-estradiol-2-S-glutathione | cytosol | - | - | -
RE1815M: RE1815 | Estrone-2,3-quinone + Reduced glutathione <-> 2-hydroxyestrone-1-S-glutathione | mitochondria | - | - | -
RE1815R: RE1815 | Estrone-2,3-quinone + Reduced glutathione <-> 2-hydroxyestrone-1-S-glutathione | endoplasmic reticulum | - | - | -
RE1815X: RE1815 | Estrone-2,3-quinone + Reduced glutathione <-> 2-hydroxyestrone-1-S-glutathione | peroxisome/glyoxysome | - | - | -
RE1816M: RE1816 | 17beta-estradiol-3,4-quinone + Reduced glutathione <-> 4-hydroxy-17beta-estradiol-2-S-glutathione | mitochondria | - | - | -
RE1816R: RE1816 | 17beta-estradiol-3,4-quinone + Reduced glutathione <-> 4-hydroxy-17beta-estradiol-2-S-glutathione | endoplasmic reticulum | - | - | -
RE1816X: RE1816 | 17beta-estradiol-3,4-quinone + Reduced glutathione <-> 4-hydroxy-17beta-estradiol-2-S-glutathione | peroxisome/glyoxysome | - | - | -
RE1817M: RE1817 | Estrone-3,4-quinone + Reduced glutathione <-> 4-hydroxyestrone-2-S-glutathione | mitochondria | - | - | -
RE1817R: RE1817 | Estrone-3,4-quinone + Reduced glutathione <-> 4-hydroxyestrone-2-S-glutathione | endoplasmic reticulum | - | - | -
RE1817X: RE1817 | Estrone-3,4-quinone + Reduced glutathione <-> 4-hydroxyestrone-2-S-glutathione | peroxisome/glyoxysome | - | - | -
RE2235C: Unspecific Monooxygenase | Estrone cytosol + H+ + NADPH + O2 <-> 16alpha-Hydroxyestrone + H2O + NADP+ | cytosol | 1.14.13.-, 1.14.14.1 | - | -
RE2235R: Unspecific Monooxygenase | Estrone cytosol + H+ + NADPH + O2 <-> 16alpha-Hydroxyestrone + H2O + NADP+ | endoplasmic reticulum | 1.14.13.-, 1.14.14.1 | - | -
RE2318M: RE2318 | 17beta-estradiol-2,3-quinone + Reduced glutathione <-> 2-hydroxy-17beta-estradiol-1-S-glutathione | mitochondria | - | - | -
RE2318R: RE2318 | 17beta-estradiol-2,3-quinone + Reduced glutathione <-> 2-hydroxy-17beta-estradiol-1-S-glutathione | endoplasmic reticulum | - | - | -
RE2318X: RE2318 | 17beta-estradiol-2,3-quinone + Reduced glutathione <-> 2-hydroxy-17beta-estradiol-1-S-glutathione | peroxisome/glyoxysome | - | - | -
RE2319M: RE2319 | Estrone-2,3-quinone + Reduced glutathione <-> 2-hydroxyestrone-4-S-glutathione | mitochondria | - | - | -
RE2319R: RE2319 | Estrone-2,3-quinone + Reduced glutathione <-> 2-hydroxyestrone-4-S-glutathione | endoplasmic reticulum | - | - | -
RE2319X: RE2319 | Estrone-2,3-quinone + Reduced glutathione <-> 2-hydroxyestrone-4-S-glutathione | peroxisome/glyoxysome | - | - | -
RE3013C: Unspecific Monooxygenase | Estradiol c + H+ + NADPH + O2 <-> 2-Hydroxyestradiol-17beta + H2O + NADP+ | cytosol | 1.14.14.1 | - | -
RE3013R: RE3013 | Estradiol c + H+ + NADPH + O2 <-> 2-Hydroxyestradiol-17beta + H2O + NADP+ | endoplasmic reticulum | 1.14.14.1 | - | -
RE3111M: RE3111 | Androst-5-ene-3beta,17beta-diol + H+ + NAD+ <-> 5alpha-Dihydrotestosterone + NADH | mitochondria | - | - | -
RE3111R: RE3111 | Androst-5-ene-3beta,17beta-diol + H+ + NAD+ <-> 5alpha-Dihydrotestosterone + NADH | endoplasmic reticulum | - | - | -